tarmodel019D (hongzhonglu/AlphaGEM): Glycine and Serine Metabolism
Organism: an organism or community that the file does not name
10 reactions and 15 genes.
The model file names no subsystems; reactions are grouped by the subsystem or pathway that their identifiers have in BiGG, VMH, KEGG or MetaCyc, so a group may be only a fragment of its pathway.

1. glycine C-acetyltransferase (GLYAT), EC 2.3.1.29
   L-2-Amino-3-oxobutanoate + CoA -> Acetyl-CoA + Glycine  (cytosol)
   Genes: 3_1578

2. glycine hydroxymethyltransferase (GHMT2r), EC 2.1.2.1
   L-Serine + 5,6,7,8-Tetrahydrofolate <-> Glycine + H2O + 5,10-Methylenetetrahydrofolate  (cytosol)
   Genes: 3_946 or 3_946 or 3_946

3. glycerate kinase (GLYCK2), EC 2.7.1.165
   ATP + (R)-Glycerate -> D-Glycerate 2-phosphate + ADP + H+  (cytosol)
   Genes: 3_1946 or 3_1946

4. L-Homoserine:NAD+ oxidoreductase (HSDxi), EC 1.1.1.3
   L-Homoserine + NAD+ <-> L-Aspartate 4-semialdehyde + H+ + NADH  (cytosol)
   Genes: 3_503 or 3_1462

5. phosphoglycerate dehydrogenase (PGCD), EC 1.1.1.95
   3-Phospho-D-glycerate + NAD+ -> 3-Phosphohydroxypyruvate + H+ + NADH  (cytosol)
   Genes: 2_2247 or 2_2247

6. phosphoserine transaminase (PSERT), EC 2.6.1.52
   3-Phosphohydroxypyruvate + L-Glutamate <-> 2-Oxoglutarate + O-Phospho-L-serine  (cytosol)
   Genes: 3_3229

7. phosphoserine phosphatase (L-serine) (PSP_L), EC 3.1.3.3
   H2O + O-Phospho-L-serine <-> Phosphate + L-Serine  (cytosol)
   Genes: 3_3882 or 2_481

8. L-serine deaminase (SERD_L), EC 4.3.1.17
   L-Serine -> Ammonium + Pyruvate  (cytosol)
   Genes: 3_1566 or 3_3568 or 3_3568 or 2_1905

9. sarcosine oxidase (SARCOX), EC 1.5.3.1
   H2O + O2 + sarcosine -> Formaldehyde + Glycine + Hydrogen peroxide  (cytosol)
   Genes: 3_5100 or 3_5102

10. L-threonine dehydrogenase (THRD), EC 1.1.1.103
   L-2-Amino-3-oxobutanoate + H+ + NADH -> NAD+ + L-Threonine  (cytosol)
   Genes: 3_1577